Inositol phosphate metabolism in an organism or community that the file does not name
Subsystem of Pseudomonas_E_sp_S3_bc03 (TheMEMOLab/SalmonMicrobialGenomeAtlas_SMGA), a genome-scale metabolic model of an organism or community that the file does not name. It holds 7 reactions and 7 genes.

- 5-Deoxy glucuronic acid <=> 2-deoxy-5-keto-D-gluconic acid in the cytosol. 5-deoxy-glucuronate isomerase (EC 5.3.1.-), encoded by Pseudomonas_E_sp._S3_bc03__testmultiplegenomes.RAST.CDS.5415.
- ATP + 2-deoxy-5-keto-D-gluconic acid => ADP + 6-phosphonato-5-dehydro-2-deoxy-D-gluconate(3-) + H+ in the cytosol. 2-Deoxy-5-Keto-D-gluconate kinase (EC 2.7.1.92), encoded by Pseudomonas_E_sp._S3_bc03__testmultiplegenomes.RAST.CDS.5413.
- H2O + 1D-myo-inositol 1-phosphate(2-) => myo-inositol + phosphate in the cytosol. Myo-Inositol 1-Phosphatase (EC 3.1.3.25), encoded by Pseudomonas_E_sp._S3_bc03__testmultiplegenomes.RAST.CDS.3982.
- myo-inositol + NAD+ => 2-Inosose + H+ + NADH in the cytosol. inositol 2 dehydrogenase (EC 1.1.1.18), encoded by (Pseudomonas_E_sp._S3_bc03__testmultiplegenomes.RAST.CDS.5421 or Pseudomonas_E_sp._S3_bc03__testmultiplegenomes.RAST.CDS.358) or Pseudomonas_E_sp._S3_bc03__testmultiplegenomes.RAST.CDS.5419 or (Pseudomonas_E_sp._S3_bc03__testmultiplegenomes.RAST.CDS.358 or Pseudomonas_E_sp._S3_bc03__testmultiplegenomes.RAST.CDS.5421).
- 2-Inosose => D-2,3-Diketo 4-deoxy-epi-inositol + H2O in the cytosol. 2-Inosose dehydratase (EC 4.2.1.44), encoded by Pseudomonas_E_sp._S3_bc03__testmultiplegenomes.RAST.CDS.5414.
- H2O + 1D-myo-inositol 3-phosphate(2-) => myo-inositol + phosphate in the cytosol. Myo-Inositol 3-Phosphatase (EC 3.1.3.25), encoded by Pseudomonas_E_sp._S3_bc03__testmultiplegenomes.RAST.CDS.3982.
- H2O + 1D-myo-inositol 4-phosphate(2-) => myo-inositol + phosphate in the cytosol. Myo-Inositol 4-Phosphatase (EC 3.1.3.25), encoded by Pseudomonas_E_sp._S3_bc03__testmultiplegenomes.RAST.CDS.3982.